Sphingolipid metabolism in an organism or community that the file does not name
Subsystem of AH_model (Danielmoraisg/Master-degree), a genome-scale metabolic model of an organism or community that the file does not name. It holds 18 reactions and 13 genes.

1. R01281 C3 (Palmitoyl-CoA+L-Serine=>3-Dehydrosphinganine+CoA+CO2), EC 2.3.1.50
   C00154_Palmitoyl-CoA + C00065_L-Serine => C00010_CoA + C00011 + C02934_3-Dehydrosphinganine  (cytoplasmic)
   Genes: LCB2_KLLA0D02134g

2. R02978 C3 (3-Dehydrosphinganine+NADPH+H+=>Sphinganine+NADP+), EC 1.1.1.102
   C00005_NADPH + C00080_H+ + C02934_3-Dehydrosphinganine => C00006_NADP+ + C00836_Sphinganine  (cytoplasmic)
   Genes: TSC10_KLLA0F01749g

3. R02976 C3 (ATP+Sphinganine=>ADP+Sphinganine1-phosphate), EC 2.7.1.91
   C00836_Sphinganine + C00002_ATP => C01120_Sphinganine 1-phosphate + C00008_ADP  (cytoplasmic)
   Genes: LCB4_KLULA_KLLA0F20504g

4. R06520 C3 (Sphinganine1-phosphate+H2O=>Sphinganine+Orthophosphate), EC 3.1.3.4
   C01120_Sphinganine 1-phosphate + C00001 => C00836_Sphinganine + C00009_Orthophosphate  (cytoplasmic)
   Genes: DPP1_KLULA_KLLA0C10835g or LPP1_KLULA_KLLA0C01760g or PAH1_KLULA_KLLA0D09867g

5. R06517 C3 (Acyl-CoA+Sphinganine=>CoA+Dihydroceramide), EC 2.3.1.24
   C00040_Acyl-CoA + C00836_Sphinganine => C00010_CoA + C12126_Dihydroceramide  (cytoplasmic)
   Genes: LAC1A_KLULA_KLLA0B13497g or LAC1B_KLULA_KLLA0E08141g

6. R06518 C3 (Dihydroceramide+H2O=>Fattyacid+Sphinganine), EC 3.5.1.23
   C00001 + C12126_Dihydroceramide => C00162_Fatty acid + C00836_Sphinganine  (cytoplasmic)
   Genes: YDC1_KLULA_KLLA0E23981g

7. R06525 C3 (Sphinganine+NADPH+H++Oxygen=>Phytosphingosine+NADP++H2O)
   C00005_NADPH + C00836_Sphinganine + C00080_H+ + C00007_Oxygen => C12144_Phytosphingosine + C00001 + C00006_NADP+  (cytoplasmic)

8. R01494 C3 (N-Acylsphingosine+H2O=>Fattyacid+Sphingosine), EC 3.5.1.23
   C00001 + C00195_N-Acylsphingosine => C00162_Fatty acid + C00319_Sphingosine  (cytoplasmic)
   Genes: YDC1_KLULA_KLLA0E23981g

9. R01926 C3 (Sphingosine+ATP=>Sphingosine1-phosphate+ADP), EC 2.7.1.91
   C00319_Sphingosine + C00002_ATP => C06124_Sphingosine 1-phosphate + C00008_ADP  (cytoplasmic)
   Genes: LCB4_KLULA_KLLA0F20504g

10. R06521 C3 (Sphingosine1-phosphate+H2O=>Sphingosine+Orthophosphate), EC 3.1.3.4
   C00001 + C06124_Sphingosine 1-phosphate => C00319_Sphingosine + C00009_Orthophosphate  (cytoplasmic)
   Genes: DPP1_KLULA_KLLA0C10835g or LPP1_KLULA_KLLA0C01760g or PAH1_KLULA_KLLA0D09867g

11. R06516 C3 (Sphingosine1-phosphate=>Ethanolaminephosphate+Hexadecenal), EC 4.1.2.27
   C06124_Sphingosine 1-phosphate => C00346_Ethanolamine phosphate + C06123_Hexadecenal  (cytoplasmic)
   Genes: DPL1_KLULA_KLLA0C10505g

12. R06528 C3 (Phytoceramide+H2O=>Fattyacid+Phytosphingosine), EC 3.5.1.23
   C00001 + C12145_Phytoceramide => C12144_Phytosphingosine + C00162_Fatty acid  (cytoplasmic)
   Genes: YDC1_KLULA_KLLA0E23981g

13. R06522 C3 (Ceramide1-phosphate+H2O=>N-Acylsphingosine+Orthophosphate), EC 3.1.3.4
   C00001 + C02960_Ceramide 1-phosphate => C00195_N-Acylsphingosine + C00009_Orthophosphate  (cytoplasmic)
   Genes: DPP1_KLULA_KLLA0C10835g or LPP1_KLULA_KLLA0C01760g or PAH1_KLULA_KLLA0D09867g

14. R01503 C3 (CDP-ethanolamine+N-Acylsphingosine<=>CMP+Ceramidephosphoethanolamine)
   C00195_N-Acylsphingosine + C00570_CDP-ethanolamine <=> C06062_Ceramide phosphoethanolamine + C00055_CMP  (cytoplasmic)

15. R01497 C3 (UDP-glucose+N-Acylsphingosine=>UDP+beta-D-Glucosyl-(1<->1)-ceramide), EC 2.4.1.80
   C00029_UDP-glucose + C00195_N-Acylsphingosine => C01190_beta-D-Glucosyl-(1<->1)-ceramide + C00015_UDP  (cytoplasmic)
   Genes: UGCG_KLULA_KLLA0E02641g

16. R04856 C3 (Sulfatide+H2O=>Galactosylceramide+Sulfate), EC 3.1.6.1, 3.1.6.8
   C00001 + C06125_Sulfatide => C02686_Galactosylceramide + C00059_Sulfate  (cytoplasmic)
   Genes: ATSA_KLULA_KLLA0F03146g

17. R03355 C3 (beta-D-Galactosyl-(1->4)-beta-D-glucosyl-(1<->1)-ceramide+H2O=>beta-D-Glucosyl-(1<->1)-ceramide+D-Galactose), EC 3.2.1.23
   C00001 + C01290_beta-D-Galactosyl-(1->4)-beta-D-glucosyl-(1<->1)-ceramide => C00124_D-Galactose + C01190_beta-D-Glucosyl-(1<->1)-ceramide  (cytoplasmic)
   Genes: LAC4_KLLA0B14883g

18. R06526 C3 (Dihydroceramide+NADPH+H++Oxygen=>Phytoceramide+NADP++H2O)
   C00005_NADPH + C12126_Dihydroceramide + C00080_H+ + C00007_Oxygen => C12145_Phytoceramide + C00001 + C00006_NADP+  (cytoplasmic)